One subsystem of ClAceto2 (MartinsMednis/ModeRator), a genome-scale metabolic model of Clostridium acetobutylicum ATCC 824: 11 reactions and 7 genes.

- ATP + D-Ribose <-> ADP + 0.84 H+ + D-Ribose 5-phosphate in the cytoplasm. ATP:D-ribose 5-phosphotransferase (EC 2.7.1.15), encoded by Unassigned.
- ATP + D-Ribose 5-phosphate -> AMP + 0.84 H+ + 5-Phospho-alpha-D-ribose 1-diphosphate in the cytoplasm. ATP:D-ribose-5-phosphate diphosphotransferase (EC 2.7.6.1), encoded by CAC0819|CAC3221.
- 0.09 H+ + D-Ribose 5-phosphate <-> D-Ribulose 5-phosphate in the cytoplasm. D-ribose-5-phosphate aldose-ketose-isomerase (EC 5.3.1.6), encoded by CAC0726|CAC1431|CAC2880.
- 0.06 H+ + D-Ribose 5-phosphate + D-Xylulose 5-phosphate <-> D-Glyceraldehyde 3-phosphate + Sedoheptulose 7-phosphate in the cytoplasm. Sedoheptulose-7-phosphate:D-glyceraldehyde-3-phosphate (EC 2.2.1.1), encoded by CAC0944|CAC1348.
- D-Glyceraldehyde 3-phosphate + Sedoheptulose 7-phosphate <-> 0.06 H+ + D-Fructose 6-phosphate + D-Erythrose 4-phosphate in the cytoplasm. sedoheptulose-7-phosphate:D-glyceraldehyde-3-phosphate (EC 2.2.1.2), encoded by CAC1347.
- 0.13 H+ + D-Fructose 6-phosphate + D-Glyceraldehyde 3-phosphate <-> D-Xylulose 5-phosphate + D-Erythrose 4-phosphate in the cytoplasm. beta-D-Fructose 6-phosphate:D-glyceraldehyde-3-phosphate (EC 2.2.1.1), encoded by CAC0944|CAC1348.
- D-Gluconic acid <-> H2O + 2-Dehydro-3-deoxy-D-gluconate in the cytoplasm. D-gluconate hydro-lyase (2-dehydro-3-deoxy-D-gluconate-forming) (EC 4.2.1.39), encoded by Unassigned.
- ATP + D-Gluconic acid -> ADP + 0.71 H+ + 6-Phospho-D-gluconate in the cytoplasm. ATP:D-Gluconate 6-phosphotransferase (EC 2.7.1.12), encoded by Unassigned.
- NADP+ + beta-D-Glucose 6-phosphate -> NADPH + 0.97 H+ + D-Glucono-1,5-lactone 6-phosphate in the cytoplasm. beta-D-Glucose-6-phosphate:NADP+ 1-oxoreductase (EC 1.1.1.49), encoded by Unassigned.
- 2-Deoxy-D-ribose 1-phosphate <-> 0.06 H+ + 2-Deoxy-D-ribose 5-phosphate in the cytoplasm. 2-Deoxy-D-ribose 1-phosphate 1,5-phosphomutase (EC 5.4.2.7), encoded by CAC2065.
- 0.05 H+ + 2-Deoxy-D-ribose 5-phosphate -> Acetaldehyde + D-Glyceraldehyde 3-phosphate in the cytoplasm. 2-deoxy-D-ribose-5-phosphate acetaldehyde-lyase (EC 4.1.2.4), encoded by CAC1545.

Genes: CAC0819|CAC3221, Unassigned, CAC0726|CAC1431|CAC2880, CAC1545, CAC0944|CAC1348, CAC1347, CAC2065

Subsystem: Pentose phosphate pathway